A KEGG organism pathway
Organism: Phaeobacter porticola (Prokaryotes > Bacteria > Alphaproteobacteria > Phaeobacter)
The steps and any description are KEGG's general ones. This genome's genes are matched to them by orthology.

[Reaction sequence 1]
1. Acetyl-[acyl-carrier protein] + Malonyl-[acyl-carrier protein] => Acetoacetyl-[acp]. Acetyl-[acyl-carrier protein] + Malonyl-[acyl-carrier protein] <=> Acetoacetyl-[acp] + CO2 + Acyl-carrier protein (R04355, EC 2.3.1.179, 2.3.1.41). Catalysed by 3-oxoacyl-[acyl-carrier-protein] synthase I: fabB (PhaeoP97_02890); 3-oxoacyl-[acyl-carrier-protein] synthase II: fabF2 (PhaeoP97_01801).
2. Acetoacetyl-[acp] => (3R)-3-Hydroxybutanoyl-[acyl-carrier protein]. (3R)-3-Hydroxybutanoyl-[acyl-carrier protein] + NADP+ <=> Acetoacetyl-[acp] + NADPH + H+ (R04533, EC 1.1.1.100). Catalysed by 3-oxoacyl-[acyl-carrier protein] reductase: PhaeoP97_00084, PhaeoP97_01037, fabG (PhaeoP97_01805).
3. (3R)-3-Hydroxybutanoyl-[acyl-carrier protein] => But-2-enoyl-[acyl-carrier protein]. (3R)-3-Hydroxybutanoyl-[acyl-carrier protein] <=> But-2-enoyl-[acyl-carrier protein] + H2O (R04428, EC 4.2.1.59). Catalysed by 3-hydroxyacyl-[acyl-carrier protein] dehydratase / trans-2-decenoyl-[acyl-carrier protein] isomerase: fabA (PhaeoP97_02889); 3-hydroxyacyl-[acyl-carrier-protein] dehydratase: fabZ (PhaeoP97_01426).
4. But-2-enoyl-[acyl-carrier protein] => Butyryl-[acp]. Butyryl-[acp] + NAD+ <=> But-2-enoyl-[acyl-carrier protein] + NADH + H+ (R04429, EC 1.3.1.9). Catalysed by enoyl-[acyl-carrier protein] reductase I: fabI2 (PhaeoP97_01688), fabI1 (PhaeoP97_02891). Alternatively: Butyryl-[acp] + NADP+ <=> But-2-enoyl-[acyl-carrier protein] + NADPH + H+ (R04430, EC 1.3.1.10). Catalysed by enoyl-[acyl-carrier protein] reductase I: fabI2, fabI1.
5. Butyryl-[acp] + Malonyl-[acyl-carrier protein] => 3-Oxohexanoyl-[acp]. Butyryl-[acp] + Malonyl-[acyl-carrier protein] <=> 3-Oxohexanoyl-[acp] + CO2 + Acyl-carrier protein (R04952, EC 2.3.1.179, 2.3.1.41). Catalysed by 3-oxoacyl-[acyl-carrier-protein] synthase I: fabB; 3-oxoacyl-[acyl-carrier-protein] synthase II: fabF2.
6. 3-Oxohexanoyl-[acp] => (3R)-3-Hydroxyhexanoyl-[acyl-carrier protein]. (3R)-3-Hydroxyhexanoyl-[acyl-carrier protein] + NADP+ <=> 3-Oxohexanoyl-[acp] + NADPH + H+ (R04953, EC 1.1.1.100). Catalysed by 3-oxoacyl-[acyl-carrier protein] reductase: PhaeoP97_00084, PhaeoP97_01037, fabG.
7. (3R)-3-Hydroxyhexanoyl-[acyl-carrier protein] => trans-Hex-2-enoyl-[acp]. (3R)-3-Hydroxyhexanoyl-[acyl-carrier protein] <=> trans-Hex-2-enoyl-[acp] + H2O (R04954, EC 4.2.1.59). Catalysed by 3-hydroxyacyl-[acyl-carrier protein] dehydratase / trans-2-decenoyl-[acyl-carrier protein] isomerase: fabA; 3-hydroxyacyl-[acyl-carrier-protein] dehydratase: fabZ.
8. trans-Hex-2-enoyl-[acp] => Hexanoyl-[acp]. Hexanoyl-[acp] + NAD+ <=> trans-Hex-2-enoyl-[acp] + NADH + H+ (R04955, EC 1.3.1.9). Catalysed by enoyl-[acyl-carrier protein] reductase I: fabI2, fabI1. Alternatively: Hexanoyl-[acp] + NADP+ <=> trans-Hex-2-enoyl-[acp] + NADPH + H+ (R04956, EC 1.3.1.10). Catalysed by enoyl-[acyl-carrier protein] reductase I: fabI2, fabI1.
9. Hexanoyl-[acp] + Malonyl-[acyl-carrier protein] => 3-Oxooctanoyl-[acp]. Hexanoyl-[acp] + Malonyl-[acyl-carrier protein] <=> 3-Oxooctanoyl-[acp] + CO2 + Acyl-carrier protein (R04957, EC 2.3.1.179, 2.3.1.41). Catalysed by 3-oxoacyl-[acyl-carrier-protein] synthase I: fabB; 3-oxoacyl-[acyl-carrier-protein] synthase II: fabF2.
10. 3-Oxooctanoyl-[acp] => (3R)-3-Hydroxyoctanoyl-[acyl-carrier protein]. (3R)-3-Hydroxyoctanoyl-[acyl-carrier protein] + NADP+ <=> 3-Oxooctanoyl-[acp] + NADPH + H+ (R04536, EC 1.1.1.100). Catalysed by 3-oxoacyl-[acyl-carrier protein] reductase: PhaeoP97_00084, PhaeoP97_01037, fabG.
11. (3R)-3-Hydroxyoctanoyl-[acyl-carrier protein] => trans-Oct-2-enoyl-[acp]. (3R)-3-Hydroxyoctanoyl-[acyl-carrier protein] <=> trans-Oct-2-enoyl-[acp] + H2O (R04537, EC 4.2.1.59). Catalysed by 3-hydroxyacyl-[acyl-carrier protein] dehydratase / trans-2-decenoyl-[acyl-carrier protein] isomerase: fabA; 3-hydroxyacyl-[acyl-carrier-protein] dehydratase: fabZ.
12. trans-Oct-2-enoyl-[acp] => Octanoyl-[acp]. Octanoyl-[acp] + NAD+ <=> trans-Oct-2-enoyl-[acp] + NADH + H+ (R04958, EC 1.3.1.9). Catalysed by enoyl-[acyl-carrier protein] reductase I: fabI2, fabI1. Alternatively: Octanoyl-[acp] + NADP+ <=> trans-Oct-2-enoyl-[acp] + NADPH + H+ (R04959, EC 1.3.1.10). Catalysed by enoyl-[acyl-carrier protein] reductase I: fabI2, fabI1.
13. Octanoyl-[acp] + Malonyl-[acyl-carrier protein] => 3-Oxodecanoyl-[acp]. Octanoyl-[acp] + Malonyl-[acyl-carrier protein] <=> 3-Oxodecanoyl-[acp] + CO2 + Acyl-carrier protein (R04960, EC 2.3.1.179, 2.3.1.41). Catalysed by 3-oxoacyl-[acyl-carrier-protein] synthase I: fabB; 3-oxoacyl-[acyl-carrier-protein] synthase II: fabF2.
14. 3-Oxodecanoyl-[acp] => (3R)-3-Hydroxydecanoyl-[acyl-carrier protein]. (3R)-3-Hydroxydecanoyl-[acyl-carrier protein] + NADP+ <=> 3-Oxodecanoyl-[acp] + NADPH (R04534, EC 1.1.1.100). Catalysed by 3-oxoacyl-[acyl-carrier protein] reductase: PhaeoP97_00084, PhaeoP97_01037, fabG.
15. (3R)-3-Hydroxydecanoyl-[acyl-carrier protein] => trans-Dec-2-enoyl-[acp]. (3R)-3-Hydroxydecanoyl-[acyl-carrier protein] <=> trans-Dec-2-enoyl-[acp] + H2O (R04535, EC 4.2.1.59). Catalysed by 3-hydroxyacyl-[acyl-carrier protein] dehydratase / trans-2-decenoyl-[acyl-carrier protein] isomerase: fabA; 3-hydroxyacyl-[acyl-carrier-protein] dehydratase: fabZ.
16. trans-Dec-2-enoyl-[acp] => Decanoyl-[acp]. Decanoyl-[acp] + NAD+ <=> trans-Dec-2-enoyl-[acp] + NADH + H+ (R04961, EC 1.3.1.9). Catalysed by enoyl-[acyl-carrier protein] reductase I: fabI2, fabI1. Alternatively: Decanoyl-[acp] + NADP+ <=> trans-Dec-2-enoyl-[acp] + NADPH + H+ (R04962, EC 1.3.1.10). Catalysed by enoyl-[acyl-carrier protein] reductase I: fabI2, fabI1.
17. Decanoyl-[acp] + Malonyl-[acyl-carrier protein] => 3-Oxododecanoyl-[acp]. Decanoyl-[acp] + Malonyl-[acyl-carrier protein] <=> 3-Oxododecanoyl-[acp] + CO2 + Acyl-carrier protein (R04963, EC 2.3.1.179, 2.3.1.41). Catalysed by 3-oxoacyl-[acyl-carrier-protein] synthase I: fabB; 3-oxoacyl-[acyl-carrier-protein] synthase II: fabF2.
18. 3-Oxododecanoyl-[acp] => (3R)-3-Hydroxydodecanoyl-[acyl-carrier protein]. (3R)-3-Hydroxydodecanoyl-[acyl-carrier protein] + NADP+ <=> 3-Oxododecanoyl-[acp] + NADPH + H+ (R04964, EC 1.1.1.100). Catalysed by 3-oxoacyl-[acyl-carrier protein] reductase: PhaeoP97_00084, PhaeoP97_01037, fabG.
19. (3R)-3-Hydroxydodecanoyl-[acyl-carrier protein] => trans-Dodec-2-enoyl-[acp]. (3R)-3-Hydroxydodecanoyl-[acyl-carrier protein] <=> trans-Dodec-2-enoyl-[acp] + H2O (R04965, EC 4.2.1.59). Catalysed by 3-hydroxyacyl-[acyl-carrier protein] dehydratase / trans-2-decenoyl-[acyl-carrier protein] isomerase: fabA; 3-hydroxyacyl-[acyl-carrier-protein] dehydratase: fabZ.
20. trans-Dodec-2-enoyl-[acp] => Dodecanoyl-[acyl-carrier protein]. Dodecanoyl-[acyl-carrier protein] + NAD+ <=> trans-Dodec-2-enoyl-[acp] + NADH + H+ (R04724, EC 1.3.1.9). Catalysed by enoyl-[acyl-carrier protein] reductase I: fabI2, fabI1. Alternatively: Dodecanoyl-[acyl-carrier protein] + NADP+ <=> trans-Dodec-2-enoyl-[acp] + NADPH + H+ (R04725, EC 1.3.1.10). Catalysed by enoyl-[acyl-carrier protein] reductase I: fabI2, fabI1.
21. Dodecanoyl-[acyl-carrier protein] + Malonyl-[acyl-carrier protein] => 3-Oxotetradecanoyl-[acp]. Dodecanoyl-[acyl-carrier protein] + Malonyl-[acyl-carrier protein] <=> 3-Oxotetradecanoyl-[acp] + CO2 + Acyl-carrier protein (R04726, EC 2.3.1.179, 2.3.1.41). Catalysed by 3-oxoacyl-[acyl-carrier-protein] synthase I: fabB; 3-oxoacyl-[acyl-carrier-protein] synthase II: fabF2.
22. 3-Oxotetradecanoyl-[acp] => (3R)-3-Hydroxytetradecanoyl-[acyl-carrier protein]. (3R)-3-Hydroxytetradecanoyl-[acyl-carrier protein] + NADP+ <=> 3-Oxotetradecanoyl-[acp] + NADPH + H+ (R04566, EC 1.1.1.100). Catalysed by 3-oxoacyl-[acyl-carrier protein] reductase: PhaeoP97_00084, PhaeoP97_01037, fabG.
23. (3R)-3-Hydroxytetradecanoyl-[acyl-carrier protein] => trans-Tetradec-2-enoyl-[acp]. (3R)-3-Hydroxytetradecanoyl-[acyl-carrier protein] <=> trans-Tetradec-2-enoyl-[acp] + H2O (R04568, EC 4.2.1.59). Catalysed by 3-hydroxyacyl-[acyl-carrier protein] dehydratase / trans-2-decenoyl-[acyl-carrier protein] isomerase: fabA; 3-hydroxyacyl-[acyl-carrier-protein] dehydratase: fabZ.
24. trans-Tetradec-2-enoyl-[acp] => Tetradecanoyl-[acp]. Tetradecanoyl-[acp] + NAD+ <=> trans-Tetradec-2-enoyl-[acp] + NADH + H+ (R04966, EC 1.3.1.9). Catalysed by enoyl-[acyl-carrier protein] reductase I: fabI2, fabI1. Alternatively: Tetradecanoyl-[acp] + NADP+ <=> trans-Tetradec-2-enoyl-[acp] + NADPH + H+ (R04967, EC 1.3.1.10). Catalysed by enoyl-[acyl-carrier protein] reductase I: fabI2, fabI1.
25. Tetradecanoyl-[acp] + Malonyl-[acyl-carrier protein] => 3-Oxohexadecanoyl-[acp]. Tetradecanoyl-[acp] + Malonyl-[acyl-carrier protein] <=> 3-Oxohexadecanoyl-[acp] + CO2 + Acyl-carrier protein (R04968, EC 2.3.1.179, 2.3.1.41). Catalysed by 3-oxoacyl-[acyl-carrier-protein] synthase I: fabB; 3-oxoacyl-[acyl-carrier-protein] synthase II: fabF2.
26. 3-Oxohexadecanoyl-[acp] => (3R)-3-Hydroxypalmitoyl-[acyl-carrier protein]. (3R)-3-Hydroxypalmitoyl-[acyl-carrier protein] + NADP+ <=> 3-Oxohexadecanoyl-[acp] + NADPH + H+ (R04543, EC 1.1.1.100). Catalysed by 3-oxoacyl-[acyl-carrier protein] reductase: PhaeoP97_00084, PhaeoP97_01037, fabG.
27. (3R)-3-Hydroxypalmitoyl-[acyl-carrier protein] => trans-Hexadec-2-enoyl-[acp]. (3R)-3-Hydroxypalmitoyl-[acyl-carrier protein] <=> trans-Hexadec-2-enoyl-[acp] + H2O (R04544, EC 4.2.1.59). Catalysed by 3-hydroxyacyl-[acyl-carrier protein] dehydratase / trans-2-decenoyl-[acyl-carrier protein] isomerase: fabA; 3-hydroxyacyl-[acyl-carrier-protein] dehydratase: fabZ.
28. trans-Hexadec-2-enoyl-[acp] => Hexadecanoyl-[acp]. Hexadecanoyl-[acp] + NAD+ <=> trans-Hexadec-2-enoyl-[acp] + NADH + H+ (R04969, EC 1.3.1.9). Catalysed by enoyl-[acyl-carrier protein] reductase I: fabI2, fabI1. Alternatively: Hexadecanoyl-[acp] + NADP+ <=> trans-Hexadec-2-enoyl-[acp] + NADPH + H+ (R04970, EC 1.3.1.10). Catalysed by enoyl-[acyl-carrier protein] reductase I: fabI2, fabI1.

[Reaction sequence 2]
1. Palmitoyl-CoA => trans-Hexadec-2-enoyl-CoA. Palmitoyl-CoA + FAD <=> trans-Hexadec-2-enoyl-CoA + FADH2 (R01279, EC 1.3.8.7). Catalysed by acyl-CoA dehydrogenase: PhaeoP97_01202, PhaeoP97_01378, acdA2 (PhaeoP97_02214), PhaeoP97_02796, acdA3 (PhaeoP97_03323).
2. trans-Hexadec-2-enoyl-CoA <=> (S)-3-Hydroxyhexadecanoyl-CoA. (S)-3-Hydroxyhexadecanoyl-CoA <=> trans-Hexadec-2-enoyl-CoA + H2O (R04738, EC 4.2.1.17). Catalysed by 3-hydroxyacyl-CoA dehydrogenase / enoyl-CoA hydratase / 3-hydroxybutyryl-CoA epimerase: fadJ (PhaeoP97_01199).
3. (S)-3-Hydroxyhexadecanoyl-CoA <=> 3-Oxopalmitoyl-CoA. (S)-3-Hydroxyhexadecanoyl-CoA + NAD+ <=> 3-Oxopalmitoyl-CoA + NADH + H+ (R04737, EC 1.1.1.35). Catalysed by 3-hydroxyacyl-CoA dehydrogenase / enoyl-CoA hydratase / 3-hydroxybutyryl-CoA epimerase: fadJ; 3-hydroxyacyl-CoA dehydrogenase: PhaeoP97_02945.
4. 3-Oxopalmitoyl-CoA <=> Tetradecanoyl-CoA + Acetyl-CoA. Tetradecanoyl-CoA + Acetyl-CoA <=> CoA + 3-Oxopalmitoyl-CoA (R03991, EC 2.3.1.16). Catalysed by acetyl-CoA acyltransferase: fadA1 (PhaeoP97_02944).
5. Tetradecanoyl-CoA => trans-Tetradec-2-enoyl-CoA. Tetradecanoyl-CoA + FAD <=> trans-Tetradec-2-enoyl-CoA + FADH2 (R03990, EC 1.3.8.7). Catalysed by acyl-CoA dehydrogenase: PhaeoP97_01202, PhaeoP97_01378, acdA2, PhaeoP97_02796, acdA3.
6. trans-Tetradec-2-enoyl-CoA <=> (S)-3-Hydroxytetradecanoyl-CoA. (S)-3-Hydroxytetradecanoyl-CoA <=> trans-Tetradec-2-enoyl-CoA + H2O (R04740, EC 4.2.1.17). Catalysed by 3-hydroxyacyl-CoA dehydrogenase / enoyl-CoA hydratase / 3-hydroxybutyryl-CoA epimerase: fadJ.
7. (S)-3-Hydroxytetradecanoyl-CoA <=> 3-Oxotetradecanoyl-CoA. (S)-3-Hydroxytetradecanoyl-CoA + NAD+ <=> 3-Oxotetradecanoyl-CoA + NADH (R04739, EC 1.1.1.35). Catalysed by 3-hydroxyacyl-CoA dehydrogenase / enoyl-CoA hydratase / 3-hydroxybutyryl-CoA epimerase: fadJ; 3-hydroxyacyl-CoA dehydrogenase: PhaeoP97_02945.
8. 3-Oxotetradecanoyl-CoA <=> Lauroyl-CoA + Acetyl-CoA. Lauroyl-CoA + Acetyl-CoA <=> CoA + 3-Oxotetradecanoyl-CoA (R03858, EC 2.3.1.16). Catalysed by acetyl-CoA acyltransferase: fadA1.
9. Lauroyl-CoA => 2-trans-Dodecenoyl-CoA. Lauroyl-CoA + FAD <=> 2-trans-Dodecenoyl-CoA + FADH2 (R03857, EC 1.3.8.7). Catalysed by acyl-CoA dehydrogenase: PhaeoP97_01202, PhaeoP97_01378, acdA2, PhaeoP97_02796, acdA3.
10. 2-trans-Dodecenoyl-CoA <=> (S)-3-Hydroxydodecanoyl-CoA. (S)-3-Hydroxydodecanoyl-CoA <=> 2-trans-Dodecenoyl-CoA + H2O (R04170, EC 4.2.1.17). Catalysed by 3-hydroxyacyl-CoA dehydrogenase / enoyl-CoA hydratase / 3-hydroxybutyryl-CoA epimerase: fadJ.
11. (S)-3-Hydroxydodecanoyl-CoA <=> 3-Oxododecanoyl-CoA. (S)-3-Hydroxydodecanoyl-CoA + NAD+ <=> 3-Oxododecanoyl-CoA + NADH + H+ (R04741, EC 1.1.1.35). Catalysed by 3-hydroxyacyl-CoA dehydrogenase / enoyl-CoA hydratase / 3-hydroxybutyryl-CoA epimerase: fadJ; 3-hydroxyacyl-CoA dehydrogenase: PhaeoP97_02945.
12. 3-Oxododecanoyl-CoA <=> Decanoyl-CoA + Acetyl-CoA. Decanoyl-CoA + Acetyl-CoA <=> CoA + 3-Oxododecanoyl-CoA (R04742, EC 2.3.1.16). Catalysed by acetyl-CoA acyltransferase: fadA1.
13. Decanoyl-CoA => trans-Dec-2-enoyl-CoA. Decanoyl-CoA + FAD <=> trans-Dec-2-enoyl-CoA + FADH2 (R04754, EC 1.3.8.7). Catalysed by acyl-CoA dehydrogenase: PhaeoP97_01202, PhaeoP97_01378, acdA2, PhaeoP97_02796, acdA3.
14. trans-Dec-2-enoyl-CoA <=> (S)-Hydroxydecanoyl-CoA. (S)-Hydroxydecanoyl-CoA <=> trans-Dec-2-enoyl-CoA + H2O (R04744, EC 4.2.1.17). Catalysed by 3-hydroxyacyl-CoA dehydrogenase / enoyl-CoA hydratase / 3-hydroxybutyryl-CoA epimerase: fadJ.
15. (S)-Hydroxydecanoyl-CoA <=> 3-Oxodecanoyl-CoA. (S)-Hydroxydecanoyl-CoA + NAD+ <=> 3-Oxodecanoyl-CoA + NADH + H+ (R04743, EC 1.1.1.35). Catalysed by 3-hydroxyacyl-CoA dehydrogenase: PhaeoP97_02945.
16. 3-Oxodecanoyl-CoA <=> Octanoyl-CoA + Acetyl-CoA. Octanoyl-CoA + Acetyl-CoA <=> CoA + 3-Oxodecanoyl-CoA (R03778, EC 2.3.1.16). Catalysed by acetyl-CoA acyltransferase: fadA1.
17. Octanoyl-CoA => trans-Oct-2-enoyl-CoA. Octanoyl-CoA + FAD <=> trans-Oct-2-enoyl-CoA + FADH2 (R03777, EC 1.3.8.7). Catalysed by acyl-CoA dehydrogenase: PhaeoP97_01202, PhaeoP97_01378, acdA2, PhaeoP97_02796, acdA3.
18. trans-Oct-2-enoyl-CoA <=> (S)-3-Hydroxyoctanoyl-CoA. (S)-3-Hydroxyoctanoyl-CoA <=> trans-Oct-2-enoyl-CoA + H2O (R04746, EC 4.2.1.17). Catalysed by 3-hydroxyacyl-CoA dehydrogenase / enoyl-CoA hydratase / 3-hydroxybutyryl-CoA epimerase: fadJ.
19. (S)-3-Hydroxyoctanoyl-CoA <=> 3-Oxooctanoyl-CoA. (S)-3-Hydroxyoctanoyl-CoA + NAD+ <=> 3-Oxooctanoyl-CoA + NADH + H+ (R04745, EC 1.1.1.35). Catalysed by 3-hydroxyacyl-CoA dehydrogenase / enoyl-CoA hydratase / 3-hydroxybutyryl-CoA epimerase: fadJ; 3-hydroxyacyl-CoA dehydrogenase: PhaeoP97_02945.
20. 3-Oxooctanoyl-CoA <=> Hexanoyl-CoA + Acetyl-CoA. Hexanoyl-CoA + Acetyl-CoA <=> CoA + 3-Oxooctanoyl-CoA (R04747, EC 2.3.1.16). Catalysed by acetyl-CoA acyltransferase: fadA1.
21. Hexanoyl-CoA => trans-Hex-2-enoyl-CoA. Hexanoyl-CoA + FAD <=> trans-Hex-2-enoyl-CoA + FADH2 (R04751, EC 1.3.8.7). Catalysed by acyl-CoA dehydrogenase: PhaeoP97_01202, PhaeoP97_01378, acdA2, PhaeoP97_02796, acdA3.
22. trans-Hex-2-enoyl-CoA <=> (S)-Hydroxyhexanoyl-CoA. (S)-Hydroxyhexanoyl-CoA <=> trans-Hex-2-enoyl-CoA + H2O (R04749, EC 4.2.1.17). Catalysed by 3-hydroxyacyl-CoA dehydrogenase / enoyl-CoA hydratase / 3-hydroxybutyryl-CoA epimerase: fadJ.
23. (S)-Hydroxyhexanoyl-CoA <=> 3-Oxohexanoyl-CoA. (S)-Hydroxyhexanoyl-CoA + NAD+ <=> 3-Oxohexanoyl-CoA + NADH + H+ (R04748, EC 1.1.1.35). Catalysed by 3-hydroxyacyl-CoA dehydrogenase / enoyl-CoA hydratase / 3-hydroxybutyryl-CoA epimerase: fadJ; 3-hydroxyacyl-CoA dehydrogenase: PhaeoP97_02945.
24. 3-Oxohexanoyl-CoA <=> Butanoyl-CoA + Acetyl-CoA. Acetyl-CoA + Butanoyl-CoA <=> CoA + 3-Oxohexanoyl-CoA (R01177, EC 2.3.1.16, 2.3.1.9). Catalysed by acetyl-CoA C-acetyltransferase: fadA2 (PhaeoP97_01200), fadA1, phaA (PhaeoP97_03016), PhaeoP97_03228, PhaeoP97_03514.
25. Butanoyl-CoA <=> Crotonoyl-CoA. Butanoyl-CoA + FAD <=> FADH2 + Crotonoyl-CoA (R01175, EC 1.3.8.7). Catalysed by acyl-CoA dehydrogenase: PhaeoP97_01202, PhaeoP97_01378, acdA2, PhaeoP97_02796, acdA3.
26. Crotonoyl-CoA <=> (S)-3-Hydroxybutanoyl-CoA. (S)-3-Hydroxybutanoyl-CoA <=> Crotonoyl-CoA + H2O (R03026, EC 4.2.1.17). Catalysed by 3-hydroxyacyl-CoA dehydrogenase / enoyl-CoA hydratase / 3-hydroxybutyryl-CoA epimerase: fadJ.
27. (S)-3-Hydroxybutanoyl-CoA <=> Acetoacetyl-CoA. (S)-3-Hydroxybutanoyl-CoA + NAD+ <=> Acetoacetyl-CoA + NADH + H+ (R01975, EC 1.1.1.35). Catalysed by 3-hydroxyacyl-CoA dehydrogenase / enoyl-CoA hydratase / 3-hydroxybutyryl-CoA epimerase: fadJ; 3-hydroxyacyl-CoA dehydrogenase: PhaeoP97_02945.
28. Acetoacetyl-CoA <=> Acetyl-CoA. 2 Acetyl-CoA <=> CoA + Acetoacetyl-CoA (R00238, EC 2.3.1.16, 2.3.1.9). Catalysed by acetyl-CoA C-acetyltransferase: fadA2, fadA1, phaA, PhaeoP97_03228, PhaeoP97_03514.

[Reaction sequence 3 (genes listed for only part of it)]
1. Acetyl-CoA => Malonyl-CoA. ATP + Acetyl-CoA + HCO3- <=> ADP + Orthophosphate + Malonyl-CoA (R00742, EC 6.4.1.2). Catalysed by acetyl-CoA carboxylase, biotin carboxylase subunit: accC (PhaeoP97_01256); acetyl-CoA carboxylase carboxyl transferase subunit alpha: accA (PhaeoP97_00453); acetyl-CoA carboxylase carboxyl transferase subunit beta: accD (PhaeoP97_00114); acetyl-CoA carboxylase biotin carboxyl carrier protein: PhaeoP97_01257.
2. Malonyl-CoA => Malonyl-[acyl-carrier protein]. Malonyl-CoA + Acyl-carrier protein <=> CoA + Malonyl-[acyl-carrier protein] (R01626, EC 2.3.1.39). Catalysed by [acyl-carrier-protein] S-malonyltransferase: fabD (PhaeoP97_01806), PhaeoP97_03273.
3. From the substrate of step 1: Acetyl-CoA => Acetyl-[acyl-carrier protein]. Reaction R01624. No gene is listed for this step.
4. Acetyl-[acyl-carrier protein] + Malonyl-[acyl-carrier protein] => Acetoacetyl-[acp]. Reaction R04355 (fabB, fabF2), as in step 1 of reaction sequence 1.
* Alternative to steps 3-4: Acetyl-CoA + Malonyl-[acyl-carrier protein] => Acetoacetyl-[acp]. Acetyl-CoA + Malonyl-[acyl-carrier protein] <=> Acetoacetyl-[acp] + CoA + CO2 (R10707, EC 2.3.1.180). Catalysed by 3-oxoacyl-[acyl-carrier-protein] synthase III: fabH (PhaeoP97_01119), PhaeoP97_01360, PhaeoP97_01366, PhaeoP97_01370.

[Further reactions]
* Hexadecanoic acid => Palmitoyl-CoA. ATP + Hexadecanoic acid + CoA <=> AMP + Palmitoyl-CoA + Diphosphate (R01280, EC 6.2.1.3). Catalysed by long-chain-fatty-acid---CoA ligase: PhaeoP97_00205, PhaeoP97_02940, PhaeoP97_03171.
* Hexadecanoyl-[acp] => 3-Oxostearoyl-[acp]. Hexadecanoyl-[acp] + Malonyl-[acyl-carrier protein] <=> 3-Oxostearoyl-[acp] + Acyl-carrier protein + CO2 (R07762, EC 2.3.1.179, 2.3.1.41). Catalysed by 3-oxoacyl-[acyl-carrier-protein] synthase I: fabB; 3-oxoacyl-[acyl-carrier-protein] synthase II: fabF2.
* 3-Oxostearoyl-[acp] => (3R)-3-Hydroxyoctadecanoyl-[acyl-carrier protein]. 3-Oxostearoyl-[acp] + NADPH + H+ <=> (3R)-3-Hydroxyoctadecanoyl-[acyl-carrier protein] + NADP+ (R07763, EC 1.1.1.100). Catalysed by 3-oxoacyl-[acyl-carrier protein] reductase: PhaeoP97_00084, PhaeoP97_01037, fabG.
* (3R)-3-Hydroxyoctadecanoyl-[acyl-carrier protein] => (2E)-Octadecenoyl-[acp]. (3R)-3-Hydroxyoctadecanoyl-[acyl-carrier protein] <=> (2E)-Octadecenoyl-[acp] + H2O (R07764, EC 2.3.1.-, 4.2.1.-). Catalysed by 3-hydroxyacyl-[acyl-carrier-protein] dehydratase: fabZ.
* (2E)-Octadecenoyl-[acp] => Octadecanoyl-[acyl-carrier protein]. (2E)-Octadecenoyl-[acp] + NADH + H+ <=> Octadecanoyl-[acyl-carrier protein] + NAD+ (R07765, EC 1.3.1.9). Catalysed by enoyl-[acyl-carrier protein] reductase I: fabI2, fabI1.

This pathway is Fatty acid metabolism - Phaeobacter porticola.
KEGG pathway php01212
Class: Pathway map

[Modules complete in this genome]
* beta-Oxidation, acyl-CoA synthesis (M00086)
* Fatty acid biosynthesis, initiation (M00082)
* Fatty acid biosynthesis, elongation (M00083)
* beta-Oxidation (M00087)
